Glyoxylate and dicarboxylate metabolism in Corynebacterium falsenii 355 CFAL
Subsystem of EMBL GEMs Corynebacterium falsenii 355 CFAL, a genome-scale metabolic model of Corynebacterium falsenii 355 CFAL. It holds 3 reactions and 3 genes.
The model file names no subsystems; reactions are grouped by the subsystem or pathway that their identifiers have in BiGG, VMH, KEGG or MetaCyc, so a group may be only a fragment of its pathway.

- Glycolate + O2 → Glyoxylate + Hydrogen peroxide in the cytosol. Glycolate oxidase (EC 1.1.3.15), encoded by WP_048737386.1.
- Glyoxylate + H2O + Nicotinamide adenine dinucleotide → 2 H+ + Nicotinamide adenine dinucleotide - reduced + Oxalate in the cytosol. Glyoxylate oxidase, encoded by WP_048738690.1.
- Glyoxylate + L-Serine ⇌ Glycine + Hydroxypyruvate in the cytosol. Serine-glyoxilate aminotransferase (EC 2.6.1.45), encoded by WP_048738801.1.